A KEGG organism pathway
Organism: Hydrogenophaga sp. BPS33 (Prokaryotes > Bacteria > Betaproteobacteria > Hydrogenophaga)
Genes are placed on KEGG's reference pathway by orthology. The organism may not use every step.

Reactions:
Anthranilate => Catechol. Anthranilate + Oxygen + NADH + H+ <=> Catechol + Ammonia + CO2 + NAD+ (R00823, EC 1.14.12.1). Catalysed by anthranilate 1,2-dioxygenase large subunit: F9K07_01515, F9K07_07620; anthranilate 1,2-dioxygenase small subunit: F9K07_01510.
Anthranilate => Catechol. Anthranilate + Oxygen + NADPH + H+ <=> Catechol + Ammonia + CO2 + NADP+ (R00825, EC 1.14.12.1). Catalysed by anthranilate 1,2-dioxygenase large subunit: F9K07_01515, F9K07_07620; anthranilate 1,2-dioxygenase small subunit: F9K07_01510.
Anthranilate => Anthraniloyl-CoA. ATP + Anthranilate + CoA <=> AMP + Diphosphate + Anthraniloyl-CoA (R00982, EC 6.2.1.32). Catalysed by 2-aminobenzoate-CoA ligase: F9K07_03705.
Anthraniloyl-CoA => 2-Amino-5-oxocyclohex-1-enecarbonyl-CoA. Anthraniloyl-CoA + Oxygen + 2 NADH + 2 H+ <=> 2-Amino-5-oxocyclohex-1-enecarbonyl-CoA + H2O + 2 NAD+ (R03998, EC 1.14.13.40). Catalysed by anthraniloyl-CoA monooxygenase: F9K07_03685.
Anthraniloyl-CoA => 2-Amino-5-oxocyclohex-1-enecarbonyl-CoA. Anthraniloyl-CoA + Oxygen + 2 NADPH + 2 H+ <=> 2-Amino-5-oxocyclohex-1-enecarbonyl-CoA + H2O + 2 NADP+ (R03999, EC 1.14.13.40). Catalysed by anthraniloyl-CoA monooxygenase: F9K07_03685.
Vanillate => 3,4-Dihydroxybenzoate. Vanillate + Oxygen + NADH + H+ <=> 3,4-Dihydroxybenzoate + NAD+ + H2O + Formaldehyde (R05274, EC 1.14.13.82). Catalysed by vanillate monooxygenase: F9K07_04905; vanillate monooxygenase ferredoxin subunit: F9K07_00655, F9K07_06635, F9K07_07590, F9K07_11890, F9K07_22835.
3,4-Dihydroxybenzoate => 4-Carboxy-2-hydroxymuconate semialdehyde. 3,4-Dihydroxybenzoate + Oxygen <=> 4-Carboxy-2-hydroxymuconate semialdehyde (R01632, EC 1.13.11.8). Catalysed by protocatechuate 4,5-dioxygenase, alpha chain: ligA (F9K07_12200), F9K07_15790; protocatechuate 4,5-dioxygenase, beta chain: F9K07_12205, F9K07_15795.
4-Hydroxybenzaldehyde => 4-Hydroxybenzoate. 4-Hydroxybenzaldehyde + NAD+ + H2O <=> 4-Hydroxybenzoate + NADH + H+ (R01293, EC 1.2.1.28). Catalysed by benzaldehyde dehydrogenase (NAD): F9K07_05635, F9K07_28150.
(S)-4-Hydroxymandelate => 4-Hydroxyphenylglyoxylate. (S)-4-Hydroxymandelate + Acceptor <=> 4-Hydroxyphenylglyoxylate + Reduced acceptor (R04160, EC 1.1.99.31). Catalysed by (S)-mandelate dehydrogenase: F9K07_00635, F9K07_07145.
Links Ferulate and Feruloyl-CoA. Ferulate + CoA + ATP <=> Feruloyl-CoA + Products of ATP breakdown (R05744, EC 6.2.1.34). Catalysed by trans-feruloyl-CoA synthase: F9K07_12115.
(S)-Mandelate => alpha-Oxo-benzeneacetic acid. (S)-Mandelate + FMN <=> alpha-Oxo-benzeneacetic acid + Reduced FMN (R07664, EC 1.1.99.31). Catalysed by (S)-mandelate dehydrogenase: F9K07_00635, F9K07_07145.
Benzaldehyde => Benzoate. Benzaldehyde + NAD+ + H2O <=> Benzoate + NADH + H+ (R01419, EC 1.2.1.28). Catalysed by benzaldehyde dehydrogenase (NAD): F9K07_05635, F9K07_28150.
Phenol => 4-Hydroxybenzoate. 4-Hydroxybenzoate <=> Phenol + CO2 (R01238, EC 4.1.1.61). Catalysed by flavin prenyltransferase: F9K07_13000, F9K07_20430.
Crotonoyl-CoA => (S)-3-Hydroxybutanoyl-CoA. (S)-3-Hydroxybutanoyl-CoA <=> Crotonoyl-CoA + H2O (R03026, EC 4.2.1.17). Catalysed by enoyl-CoA hydratase: F9K07_05585, F9K07_24065.
Benzonitrile => Benzamide. Benzonitrile + H2O <=> Benzamide (R05596, EC 4.2.1.84). Catalysed by nitrile hydratase subunit alpha: F9K07_07295; nitrile hydratase subunit beta: nthB (F9K07_07300).
Benzamide => Benzoate. Benzamide + H2O <=> Benzoate + Ammonia (R05590, EC 3.5.1.4). Catalysed by amidase: F9K07_00290.
3-O-Methylgallate => 2-Pyrone-4,6-dicarboxylate. 3-O-Methylgallate + Oxygen <=> 2-Pyrone-4,6-dicarboxylate + Methanol (R04280, EC 1.13.11.8). Catalysed by protocatechuate 4,5-dioxygenase, alpha chain: ligA, F9K07_15790; protocatechuate 4,5-dioxygenase, beta chain: F9K07_12205, F9K07_15795.
2-Pyrone-4,6-dicarboxylate => (1E)-4-Oxobut-1-ene-1,2,4-tricarboxylate. 2-Pyrone-4,6-dicarboxylate + H2O <=> (1E)-4-Oxobut-1-ene-1,2,4-tricarboxylate (R04277, EC 3.1.1.57). Catalysed by 2-pyrone-4,6-dicarboxylate lactonase: F9K07_00745, F9K07_05175, F9K07_12195, F9K07_24190.
Gallate => 1,2,3-Trihydroxybenzene. Gallate <=> 1,2,3-Trihydroxybenzene + CO2 (R03247, EC 4.1.1.59). Catalysed by gallate decarboxylase subunit C: F9K07_20440.
Gallate => (1E)-4-Oxobut-1-ene-1,2,4-tricarboxylate. Gallate + Oxygen <=> (1E)-4-Oxobut-1-ene-1,2,4-tricarboxylate (R09565, EC 1.13.11.8). Catalysed by protocatechuate 4,5-dioxygenase, alpha chain: ligA, F9K07_15790; protocatechuate 4,5-dioxygenase, beta chain: F9K07_12205, F9K07_15795.
3-O-Methylgallate => 4-Carboxy-2-hydroxy-6-methoxy-6-oxohexa-2,4-dienoate. 3-O-Methylgallate + Oxygen <=> 4-Carboxy-2-hydroxy-6-methoxy-6-oxohexa-2,4-dienoate (R09272, EC 1.13.11.8). Catalysed by protocatechuate 4,5-dioxygenase, alpha chain: ligA, F9K07_15790; protocatechuate 4,5-dioxygenase, beta chain: F9K07_12205, F9K07_15795.
5,5'-Dehydrodivanillate => 2,2',3-Trihydroxy-3'-methoxy-5,5'-dicarboxybiphenyl. 5,5'-Dehydrodivanillate + Oxygen + NADPH + H+ <=> 2,2',3-Trihydroxy-3'-methoxy-5,5'-dicarboxybiphenyl + NADP+ + H2O + Formaldehyde (R09275). Catalysed by 5,5'-dehydrodivanillate O-demethylase oxygenase subunit: F9K07_11885.
2-Hydroxy-2-hydropyrone-4,6-dicarboxylate + NAD+ <=> 2-Pyrone-4,6-dicarboxylate + NADH + H+ (R04278, EC 1.1.1.312). Catalysed by 2-hydroxy-4-carboxymuconate semialdehyde hemiacetal dehydrogenase: F9K07_12210.
2-Hydroxy-2-hydropyrone-4,6-dicarboxylate + NADP+ <=> 2-Pyrone-4,6-dicarboxylate + NADPH + H+ (R04279, EC 1.1.1.312). Catalysed by 2-hydroxy-4-carboxymuconate semialdehyde hemiacetal dehydrogenase: F9K07_12210.

The pathway described above: Aminobenzoate degradation - Hydrogenophaga sp. BPS33
KEGG pathway hyn00627
Class: Metabolism > Xenobiotics biodegradation and metabolism
